Cardiolipin Biosynthesis CL(11:0/11:0/i-12:0/i-16:0) (SMP0182794, PW184486)

Organism: Homo sapiens
Category: Metabolite Pathway / Metabolic

Description:
Cardiolipin (CL) is an important component of the inner mitochondrial membrane where it constitutes about 20% of the total lipid composition. It is essential for the optimal function of numerous enzymes that are involved in mitochondrial energy metabolism (Wikipedia). Cardiolipin biosynthesis occurs mainly in the mitochondria, but there also exists an alternative synthesis route for CDP-diacylglycerol that takes place in the endoplasmic reticulum. This second route may supplement this pathway. All membrane-localized enzymes are coloured dark green in the image. First, dihydroxyacetone phosphate (or glycerone phosphate) from glycolysis is used by the cytosolic enzyme glycerol-3-phosphate dehydrogenase [NAD(+)] to synthesize sn-glycerol 3-phosphate. Second, the mitochondrial outer membrane enzyme glycerol-3-phosphate acyltransferase esterifies an acyl-group to the sn-1 position of sn-glycerol 3-phosphate to form 1-acyl-sn-glycerol 3-phosphate (lysophosphatidic acid or LPA). Third, the enzyme 1-acyl-sn-glycerol-3-phosphate acyltransferase converts LPA into phosphatidic acid (PA or 1,2-diacyl-sn-glycerol 3-phosphate) by esterifying an acyl-group to the sn-2 position of the glycerol backbone. PA is then transferred to the inner mitochondrial membrane to continue cardiolipin synthesis. Fourth, magnesium-dependent phosphatidate cytidylyltransferase catalyzes the conversion of PA into CDP-diacylglycerol. Fifth, CDP-diacylglycerol--glycerol-3-phosphate 3-phosphatidyltransferase synthesizes phosphatidylglycerophosphate (PGP). Sixth, phosphatidylglycerophosphatase and protein-tyrosine phosphatase dephosphorylates PGP to form phosphatidylglycerol (PG). Last, cardiolipin synthase catalyzes the synthesis of cardiolipin by transferring a phosphatidyl group from a second CDP-diacylglycerol to PG. It requires a divalent metal cation cofactor.

Reactions among these elements:
1. Dihydroxyacetone phosphate + NADH => Glycerol 3-phosphate + NAD; catalyst: Glycerol-3-phosphate dehydrogenase [NAD(+)], cytoplasmic (GPD1)

Proteins:
Glycerol-3-phosphate dehydrogenase [NAD(+)], cytoplasmic (GPD1, P21695); 1-Acyl-sn-glycerol-3-phosphate acyltransferase epsilon (AGPAT5, Q9NUQ2); Phosphatidate cytidylyltransferase 2 (CDS2, O95674); CDP-diacylglycerol--glycerol-3-phosphate 3-phosphatidyltransferase, mitochondrial (PGS1, Q32NB8); Phosphatidylglycerophosphatase and protein-tyrosine phosphatase 1 (PTPMT1, Q8WUK0); Cardiolipin synthase (CRLS1, Q9UJA2); Glycerol-3-phosphate acyltransferase

Genes in the diagram:
GPAM

Metabolites:
CDP-DG(i-12:0/i-16:0); Coenzyme A; Cytidine monophosphate; Cytidine triphosphate; Dihydroxyacetone phosphate; Glycerol 3-phosphate; Hydrogen Ion; NAD; NADH; PG(16:0/16:0); Phosphate; Pyrophosphate; Undecanoyl-CoA; Water

References:
PMID 16678169, PMID 21173190, PMID 22409430, PMID 18238778, PMID 16460752, PMID 24549054, PMID 7772607, PMID 14702039, PMID 17974005